KBase model GCF_000179395.2: Fatty acid elongation
Organism: Corynebacterium variabile DSM 44702
17 reactions and 13 genes.
The model file names no subsystems; reactions are grouped by the subsystem or pathway that their identifiers have in BiGG, VMH, KEGG or MetaCyc, so a group may be only a fragment of its pathway.

- NAD + (S)-3-Hydroxyhexadecanoyl-CoA ⇌ NADH + H+ + 3-Oxopalmitoyl-CoA in the cytosol. (S)-3-Hydroxyhexadecanoyl-CoA:NAD+ oxidoreductase (EC 1.1.1.211, 1.1.1.35), encoded by CVAR_RS05575 and CVAR_RS05530 and CVAR_RS01535. KEGG R04737.
- Acetyl-CoA + Myristoyl-CoA ⇌ CoA + 3-Oxopalmitoyl-CoA in the cytosol. myristoyl-CoA:acetylCoA C-myristoyltransferase (EC 2.3.1.155, 2.3.1.16), encoded by CVAR_RS05100 and CVAR_RS06580 and CVAR_RS15270 and CVAR_RS01540 and CVAR_RS10905. KEGG R03991.
- Acetyl-CoA + Hexanoyl-CoA ⇌ CoA + 3-Oxooctanoyl-CoA in the cytosol. Hexanoyl-CoA:acetyl-CoA C-acyltransferase (EC 2.3.1.16), encoded by CVAR_RS05100 and CVAR_RS01540 and CVAR_RS06580 and CVAR_RS15270 and CVAR_RS10905. KEGG R04747.
- NAD + (S)-Hydroxyoctanoyl-CoA ⇌ NADH + H+ + 3-Oxooctanoyl-CoA in the cytosol. (S)-Hydroxyoctanoyl-CoA:NAD+ oxidoreductase (EC 1.1.1.211, 1.1.1.35), encoded by CVAR_RS05575 and CVAR_RS05530 and CVAR_RS01535. KEGG R04745.
- (S)-Hydroxydecanoyl-CoA ⇌ H2O + (2E)-Decenoyl-CoA in the cytosol. (S)-Hydroxydecanoyl-CoA hydro-lyase (EC 4.2.1.17, 4.2.1.74), encoded by CVAR_RS10145 and CVAR_RS13245 and CVAR_RS03745 and CVAR_RS03165. KEGG R04744.
- (S)-3-Hydroxydodecanoyl-CoA ⇌ H2O + (2E)-Dodecenoyl-CoA in the cytosol. (S)-3-Hydroxydodecanoyl-CoA hydro-lyase (EC 4.2.1.17, 4.2.1.74), encoded by CVAR_RS10145 and CVAR_RS13245 and CVAR_RS03745 and CVAR_RS03165. KEGG R04170.
- NAD + (S)-3-Hydroxytetradecanoyl-CoA ⇌ NADH + H+ + 3-Oxotetradecanoyl-CoA in the cytosol. (S)-3-Hydroxytetradecanoyl-CoA:NAD+ oxidoreductase (EC 1.1.1.211, 1.1.1.35), encoded by CVAR_RS05575 and CVAR_RS05530 and CVAR_RS01535. KEGG R04739.
- Acetyl-CoA + Lauroyl-CoA ⇌ CoA + 3-Oxotetradecanoyl-CoA in the cytosol. Lauroyl-CoA:acetyl-CoA C-acyltransferase (EC 2.3.1.16), encoded by CVAR_RS05100 and CVAR_RS15270 and CVAR_RS01540 and CVAR_RS06580 and CVAR_RS10905. KEGG R03858.
- (S)-3-Hydroxyhexadecanoyl-CoA ⇌ H2O + (2E)-Hexadecenoyl-CoA in the cytosol. (S)-3-Hydroxyhexadecanoyl-CoA hydro-lyase (EC 4.2.1.17, 4.2.1.74), encoded by CVAR_RS10145 and CVAR_RS13245 and CVAR_RS03745 and CVAR_RS03165. KEGG R04738.
- NAD + (S)-Hydroxydecanoyl-CoA ⇌ NADH + H+ + 3-Oxodecanoyl-CoA in the cytosol. (S)-Hydroxydecanoyl-CoA:NAD+ oxidoreductase (EC 1.1.1.211, 1.1.1.35), encoded by CVAR_RS05575 and CVAR_RS05530 and CVAR_RS01535. KEGG R04743.
- Acetyl-CoA + Octanoyl-CoA ⇌ CoA + 3-Oxodecanoyl-CoA in the cytosol. Octanoyl-CoA:acetyl-CoA C-acyltransferase (EC 2.3.1.16), encoded by CVAR_RS05100 and CVAR_RS15270 and CVAR_RS06580 and CVAR_RS01540 and CVAR_RS10905. KEGG R03778.
- (S)-Hydroxyoctanoyl-CoA ⇌ H2O + (2E)-Octenoyl-CoA in the cytosol. (S)-Hydroxyoctanoyl-CoA hydro-lyase (EC 4.2.1.17, 4.2.1.74), encoded by CVAR_RS10145 and CVAR_RS13245 and CVAR_RS03745 and CVAR_RS03165. KEGG R04746.
- Acetyl-CoA + Decanoyl-CoA ⇌ CoA + 3-Oxododecanoyl-CoA in the cytosol. Decanoyl-CoA:acetyl-CoA C-acyltransferase (EC 2.3.1.16), encoded by CVAR_RS05100 and CVAR_RS15270 and CVAR_RS06580 and CVAR_RS01540 and CVAR_RS10905. KEGG R04742.
- NAD + (S)-3-Hydroxydodecanoyl-CoA ⇌ NADH + H+ + 3-Oxododecanoyl-CoA in the cytosol. (S)-3-Hydroxydodecanoyl-CoA:NAD+ oxidoreductase (EC 1.1.1.211, 1.1.1.35), encoded by CVAR_RS05575 and CVAR_RS05530 and CVAR_RS01535. KEGG R04741.
- NAD + (S)-Hydroxyhexanoyl-CoA ⇌ NADH + H+ + 3-Oxohexanoyl-CoA in the cytosol. (S)-Hydroxyhexanoyl-CoA:NAD+ oxidoreductase (EC 1.1.1.211, 1.1.1.35), encoded by CVAR_RS05575 and CVAR_RS01535 and CVAR_RS05530. KEGG R04748.
- Acetyl-CoA + Butyryl-CoA ⇌ CoA + 3-Oxohexanoyl-CoA in the cytosol. butanoyl-CoA:acetyl-CoA C-butanoyltransferase (EC 2.3.1.16, 2.3.1.9), encoded by (CVAR_RS05100 and CVAR_RS15270 and CVAR_RS01540 and CVAR_RS06580 and CVAR_RS10905) or (CVAR_RS05100 and CVAR_RS15270 and CVAR_RS01540 and CVAR_RS06580 and CVAR_RS04775 and CVAR_RS10905). KEGG R01177.
- (S)-3-Hydroxytetradecanoyl-CoA ⇌ H2O + (2E)-Tetradecenoyl-CoA in the cytosol. (S)-3-Hydroxytetradecanoyl-CoA hydro-lyase (EC 4.2.1.17, 4.2.1.74), encoded by CVAR_RS10145 and CVAR_RS13245 and CVAR_RS03745 and CVAR_RS03165. KEGG R04740.

Genes: CVAR_RS05575, CVAR_RS05530, CVAR_RS01535, CVAR_RS05100, CVAR_RS01540, CVAR_RS06580, CVAR_RS15270, CVAR_RS10905, CVAR_RS10145, CVAR_RS13245, CVAR_RS03745, CVAR_RS03165, CVAR_RS04775